S-methyl-5-thio-alpha-D-ribose 1-phosphate degradation II in an organism or community that the file does not name
Subsystem of bin1 (pavan-kumar-s/community_modelling), a genome-scale metabolic model of an organism or community that the file does not name. It holds 3 reactions and 3 genes.

1. 5-Methylthio-5-deoxy-D-ribose-1-phosphate ketol-isomerase (rxn03057_c0), EC 5.3.1.23
   methylthioribose-1-phosphate <-> methylthioribulose-1-phosphate  (cytosol)
   Genes: NODE_3_406203_407189

2. O3-acetyl-L-serine:thiosulfate 2-amino-2-carboxyethyltransferase (reducing, L-cysteine-forming) (rxn05733_c0), EC 2.5.1.47
   O-Acetyl-L-serine + H2S2O3 + trdrd -> H+ + Acetate + L-Cysteine + Sulfite + trdox  (cytosol)
   Genes: NODE_17_8765_9700 or NODE_17_16897_16397

3. S-methyl-5-thioribose-1-phosphate isomerase (rxn39251_c0), EC 5.3.1.23
   5-Deoxyribose-1-phosphate <-> 5-deoxy-D-ribulose-1-phosphate-c0  (cytosol)
   Genes: NODE_3_406203_407189